One subsystem of BmicrotiRI (maureencarey/paradigm), a genome-scale metabolic model of an organism or community that the file does not name: 4 reactions and 3 genes.
The model file names no subsystems; reactions are grouped by the subsystem or pathway that their identifiers have in BiGG, VMH, KEGG or MetaCyc, so a group may be only a fragment of its pathway.

1. Phosphoribosylanthranilate isomerase (irreversible), EC 5.3.1.24
   N-(5-Phospho-D-ribosyl)anthranilate => 1-(2-Carboxyphenylamino)-1-deoxy-D-ribulose 5-phosphate  (cytosol)
   Genes: BMR1_02g00795-t32_1-p1

2. N formyltyrosine oxidase
   2 N Formyl L tyrosine + H+ + NADPH => N N bisformyl dityrosine + NADP+  (cytosol)
   Genes: BMR1_02g03610-t32_1-p1

3. Tyrosine transaminase, EC 2.6.1.9, 2.6.1.5, 2.6.1.57, 2.6.1.1
   2-Oxoglutarate + L-Tyrosine => 3-(4-Hydroxyphenyl)pyruvate + L-Glutamate  (cytosol)
   Genes: BmR1_04g07040-t32_1-p1

4. Phenylalanine transaminase, EC 2.6.1.58, 2.6.1.57, 2.6.1.9, 2.6.1.5, 2.6.1.42, 2.6.1.1
   2-Oxoglutarate + L-Phenylalanine => L-Glutamate + Phenylpyruvate  (cytosol)
   Genes: BmR1_04g07040-t32_1-p1

Genes: BMR1_02g00795-t32_1-p1, BMR1_02g03610-t32_1-p1, BmR1_04g07040-t32_1-p1

Subsystem: Tyrosine, Tryptophan, and Phenylalanine Metabolism